Oxydoreduction balance in an organism or community that the file does not name
Subsystem of iJL197 (jclachance/iJL208), a genome-scale metabolic model of an organism or community that the file does not name. It holds 4 reactions and 3 genes.

1. NADH oxidase, EC 1.6.3.1, 1.6.3.3
   H+ + NADH + O2 -> Hydrogen peroxide + NAD+  (cytosol)
   Genes: nox [Mfl037] Closed in the default model.

2. L methionine S oxide reductase trdrd
   L Methionine S oxide + Reduced thioredoxin -> H2O + L-Methionine + Oxidized thioredoxin  (cytosol)
   Genes: Mfl050

3. L methionine S oxide reductase H2O2
   Hydrogen peroxide + L-Methionine -> H2O + L Methionine S oxide  (cytosol)
   Genes: Mfl050

4. thioredoxin reductase (NADPH), EC 1.6.4.5, 1.8.1.9
   H+ + NADPH + Oxidized thioredoxin -> NADP+ + Reduced thioredoxin  (cytosol)
   Genes: Mfl064